A KEGG organism pathway
Organism: Dyella sp. M7H15-1 (Prokaryotes > Bacteria > other Gammaproteobacteria > Dyella)
Derived from the reference map by orthology, which does not show that the pathway is active here.

## Interactions and regulation (reference wiring, genes placed by orthology)
EO087_04145 [glrR] indirectly represses expression of EO087_04500 [fusR].
EO087_05695 [crp] induces expression of EO087_05180 [zur].

## Genes
EO087_04940: RNA chaperone Hfq [K03666]
EO087_05735: anthranilate synthase component I [K01657; EC 4.1.3.27]
EO087_05710: aminodeoxychorismate/anthranilate synthase component II [K01658; EC 4.1.3.27]
EO087_15525: glycosyltransferase [K12990; EC 2.4.1.-]
EO087_02515: 3-deoxy-7-phosphoheptulonate synthase class II [K01626; EC 2.5.1.54]
EO087_02570: hypothetical protein [K01626; EC 2.5.1.54]
EO087_15455: 3-deoxy-7-phosphoheptulonate synthase class II [K01626; EC 2.5.1.54]
EO087_04145: sigma-54-dependent Fis family transcriptional regulator [K07715]
EO087_09475: response regulator [K07667]
EO087_04500: response regulator transcription factor [K20264]
trbB (EO087_00655): P-type conjugative transfer ATPase TrbB [K20527; EC 7.4.2.8]
EO087_00660: conjugal transfer protein TrbC [K20528]
EO087_00665: conjugal transfer protein TrbD [K20529]
EO087_00670: conjugal transfer protein TrbE [K20530; EC 7.4.2.8]
trbJ (EO087_00675): P-type conjugative transfer protein TrbJ [K20266]
trbL (EO087_00685): P-type conjugative transfer protein TrbL [K07344]
EO087_00690: conjugal transfer protein TrbF [K20531]
trbG (EO087_00695): P-type conjugative transfer protein TrbG [K20532]
EO087_00700: TrbI/VirB10 family protein [K20533]
EO087_09375: inclusion body protein [K20275]
EO087_10150: fucose-binding lectin [K20277]
EO087_06035: long-chain-fatty-acid--CoA ligase [K01897; EC 6.2.1.3]
EO087_05695: cAMP-activated global transcriptional regulator CRP [K10914]
EO087_05180: transcriptional repressor [K09823]
ribD (EO087_07355): bifunctional diaminohydroxyphosphoribosylaminopyrimidine deaminase/5-amino-6-(5-phosphoribosylamino)uracil reductase RibD [K11752; EC 3.5.4.26, 1.1.1.193]
EO087_07115: efflux transporter outer membrane subunit [K18139]
EO087_07940: efflux transporter outer membrane subunit [K18139]
EO087_12085: efflux transporter outer membrane subunit [K18139]
EO087_13545: efflux transporter outer membrane subunit [K18139]
yidC (EO087_11775): membrane protein insertase YidC [K03217]
EO087_04620: protease [K14645; EC 3.4.21.-]
secE (EO087_15255): preprotein translocase subunit SecE [K03073]
secY (EO087_15420): preprotein translocase subunit SecY [K03076]
yajC (EO087_01070): preprotein translocase subunit YajC [K03210]
secA (EO087_08855): preprotein translocase subunit SecA [K03070; EC 7.4.2.8]
ftsY (EO087_02720): signal recognition particle-docking protein FtsY [K03110]
secB (EO087_13940): protein-export chaperone SecB [K03071]
EO087_08320: signal recognition particle protein [K03106; EC 3.6.5.4]
EO087_09870: phospholipase [K01114; EC 3.1.4.3]

The pathway described above: Quorum sensing - Dyella sp. M7H15-1
KEGG pathway dye02024
Class: Cellular Processes > Cellular community - prokaryotes

Quorum sensing (QS) is a regulatory system that allows bacteria to share information about cell density and adjust gene expression accordingly. All QS bacteria produce and release chemical signal molecules called autoinducers (AIs) that increase in concentration as a function of cell density. The most commonly studied AIs belong to one of the following three categories: acylated homoserine lactones, also referred to as AI-1, used by Gram-negative bacteria; peptide signals, used by Gram-positive bacteria; and AI-2, used by both Gram-negative and Gram-positive bacteria. QS can be divided into at least 4 steps: production of AIs by the bacterial cell; release of AIs, either actively or passively, into the surrounding environment; recognition of AIs by specific receptors; and leading to changes in gene regulation once they exceed a threshold concentration. The processes controlled by QS include virulence, competence, conjugation, antibiotic production, motility, sporulation, and biofilm formation.
